AGORA2 Escherichia coli KTE115: Transport, periplasmatic (part 1 of 6)
Organism: Escherichia coli KTE115
1161 reactions.

- 1,5-Diaminopentane [extracellular space] <=> 1,5-Diaminopentane [periplasm]. 1,5-Diaminopentane diffusion extracellular to periplasm, no gene assigned.
- 1,5-Diaminopentane [cytosol] + H+ [periplasm] + L-lysine [periplasm] <=> 1,5-Diaminopentane [periplasm] + H+ [cytosol] + L-lysine [cytosol]. Lysine/Cadaverine antiporter, periplasmatic, no gene assigned.
- H+ [periplasm] + L-lysine [periplasm] <=> H+ [cytosol] + L-lysine [cytosol]. L-lysine reversible transport via proton symport, periplasmatic, no gene assigned.
- H+ [periplasm] + L-lysine [cytosol] => H+ [cytosol] + L-lysine [periplasm]. L-lysine transport out via proton antiport (cytoplasm to extracellular), periplasmatic, no gene assigned.
- L-lysine [extracellular space] <=> L-lysine [periplasm]. L-lysine diffusion extracellular to periplasm, no gene assigned.
- 1,5-Diaminopentane [cytosol] => 1,5-Diaminopentane [periplasm]. 1,5-Diaminopentane (cadaverine) export, periplasmatic, no gene assigned.
- 1-hydroxy S-ibuprofen-glucuronide [extracellular space] <=> 1-hydroxy S-ibuprofen-glucuronide [periplasm]. 1-hydroxy S-ibuprofen-glucuronide diffusion extracellular to periplasm, no gene assigned.
- 1-hydroxy S-ibuprofen-glucuronide [periplasm] + H+ [periplasm] => 1-hydroxy S-ibuprofen-glucuronide [cytosol] + H+ [cytosol]. Glucuronate transport in via proton symport (in),1-hydroxy S-ibuprofen-glucuronide, periplasmatic, no gene assigned.
- 1-hydroxy S-ibuprofen [cytosol] => 1-hydroxy S-ibuprofen [periplasm]. beta-glucuronidase reaction product export,1-hydroxy S-ibuprofen, periplasmatic, no gene assigned.
- 1-hydroxy S-ibuprofen [extracellular space] <=> 1-hydroxy S-ibuprofen [periplasm]. 1-hydroxy S-ibuprofen diffusion extracellular to periplasm, no gene assigned.
- 1-OH-midazolam-glucuronide [extracellular space] <=> 1-OH-midazolam-glucuronide [periplasm]. 1-OH-midazolam-glucuronide diffusion extracellular to periplasm, no gene assigned.
- 1-OH-midazolam-glucuronide [periplasm] + H+ [periplasm] => 1-OH-midazolam-glucuronide [cytosol] + H+ [cytosol]. Glucuronate transport in via proton symport 1-OH-midazolam-glucuronide, periplasmatic, no gene assigned.
- 1-OH-midazolam [cytosol] => 1-OH-midazolam [periplasm]. beta-glucuronidase reaction product export 1-OH-midazolam, periplasmatic, no gene assigned.
- 1-OH-midazolam [extracellular space] <=> 1-OH-midazolam [periplasm]. 1-OH-midazolam diffusion extracellular to periplasm, no gene assigned.
- 2-Dehydro-3-deoxy-D-gluconate [extracellular space] <=> 2-Dehydro-3-deoxy-D-gluconate [periplasm]. 2-Dehydro-3-deoxy-D-gluconate diffusion extracellular to periplasm, no gene assigned.
- 2-Dehydro-3-deoxy-D-gluconate [periplasm] + H+ [periplasm] <=> 2-Dehydro-3-deoxy-D-gluconate [cytosol] + H+ [cytosol]. 2-dehydro-3-deoxy-D-gluconate transport via proton symport, reversible, periplasmatic, no gene assigned.
- 2-Demethylmenaquinone 8 [extracellular space] <=> 2-Demethylmenaquinone 8 [periplasm]. 2-Demethylmenaquinone 8 diffusion extracellular to periplasm, no gene assigned.
- 2-Demethylmenaquinone 8 [periplasm] + ATP [cytosol] + H2O [cytosol] => 2-Demethylmenaquinone 8 [cytosol] + ADP [cytosol] + H+ [cytosol] + phosphate [cytosol]. 2-Demethylmenaquinone 8 uptake via ABC transporter, periplasmatic, no gene assigned.
- 2-hydroxy-atorvastatin-acyl-glucuronide [extracellular space] <=> 2-hydroxy-atorvastatin-acyl-glucuronide [periplasm]. 2-hydroxy-atorvastatin-acyl-glucuronide diffusion extracellular to periplasm, no gene assigned.
- 2-hydroxy-atorvastatin-acyl-glucuronide [periplasm] + H+ [periplasm] => 2-hydroxy-atorvastatin-acyl-glucuronide [cytosol] + H+ [cytosol]. Glucuronate transport in via proton symport 2-hydroxy-atorvastatin-acyl-glucuronide, periplasmatic, no gene assigned.
- 2-hydroxy-atorvastatin-acid / ortho-hydroxy-atorvastatin acid [cytosol] => 2-hydroxy-atorvastatin-acid / ortho-hydroxy-atorvastatin acid [periplasm]. beta-glucuronidase reaction product export 2-hydroxy-atorvastatin-acid / ortho-hydroxy-atorvastatin acid, periplasmatic, no gene assigned.
- 2-hydroxy-atorvastatin-acid / ortho-hydroxy-atorvastatin acid [extracellular space] <=> 2-hydroxy-atorvastatin-acid / ortho-hydroxy-atorvastatin acid [periplasm]. 2-hydroxy-atorvastatin-acid / ortho-hydroxy-atorvastatin acid diffusion extracellular to periplasm, no gene assigned.
- 2-hydroxy-atorvastatin-lactone-glucuronide [extracellular space] <=> 2-hydroxy-atorvastatin-lactone-glucuronide [periplasm]. 2-hydroxy-atorvastatin-lactone-glucuronide diffusion extracellular to periplasm, no gene assigned.
- 2-hydroxy-atorvastatin-lactone-glucuronide [periplasm] + H+ [periplasm] => 2-hydroxy-atorvastatin-lactone-glucuronide [cytosol] + H+ [cytosol]. Glucuronate transport in via proton symport 2-hydroxy-atorvastatin-lactone-glucuronide, periplasmatic, no gene assigned.
- 2-hydroxy-atorvastatin-lactone / ortho-hydroxy-atorvastatin lactone [cytosol] => 2-hydroxy-atorvastatin-lactone / ortho-hydroxy-atorvastatin lactone [periplasm]. beta-glucuronidase reaction product export 2-hydroxy-atorvastatin-lactone / ortho-hydroxy-atorvastatin lactone, periplasmatic, no gene assigned.
- 2-hydroxy-atorvastatin-lactone / ortho-hydroxy-atorvastatin lactone [extracellular space] <=> 2-hydroxy-atorvastatin-lactone / ortho-hydroxy-atorvastatin lactone [periplasm]. 2-hydroxy-atorvastatin-lactone / ortho-hydroxy-atorvastatin lactone diffusion extracellular to periplasm, no gene assigned.
- 2-hydroxy S-ibuprofen-glucuronide [extracellular space] <=> 2-hydroxy S-ibuprofen-glucuronide [periplasm]. 2-hydroxy S-ibuprofen-glucuronide diffusion extracellular to periplasm, no gene assigned.
- 2-hydroxy S-ibuprofen-glucuronide [periplasm] + H+ [periplasm] => 2-hydroxy S-ibuprofen-glucuronide [cytosol] + H+ [cytosol]. Glucuronate transport in via proton symport (in),2-hydroxy S-ibuprofen-glucuronide, periplasmatic, no gene assigned.
- 2-hydroxy-S-ibuprofen [cytosol] => 2-hydroxy-S-ibuprofen [periplasm]. beta-glucuronidase reaction product export,2-hydroxy-S-ibuprofen, periplasmatic, no gene assigned.
- 2-hydroxy-S-ibuprofen [extracellular space] <=> 2-hydroxy-S-ibuprofen [periplasm]. 2-hydroxy-S-ibuprofen diffusion extracellular to periplasm, no gene assigned.
- 2-Oxobutanoate [extracellular space] <=> 2-Oxobutanoate [periplasm]. 2-Oxobutanoate diffusion extracellular to periplasm, no gene assigned.
- 2-Oxobutanoate [periplasm] + H+ [periplasm] <=> 2-Oxobutanoate [cytosol] + H+ [cytosol]. 2-Oxobutanoate transport via proton symport, reversible, periplasmatic, no gene assigned.
- 2-Hydroxy Carbamazepine Glucuronide [extracellular space] <=> 2-Hydroxy Carbamazepine Glucuronide [periplasm]. 2-Hydroxy Carbamazepine Glucuronide diffusion extracellular to periplasm, no gene assigned.
- 2-Hydroxy Carbamazepine Glucuronide [periplasm] + H+ [periplasm] => 2-Hydroxy Carbamazepine Glucuronide [cytosol] + H+ [cytosol]. Glucuronate transport in via proton symport 2-Hydroxy Carbamazepine Glucuronide, periplasmatic, no gene assigned.
- 2-Hydroxycarbamazepine [cytosol] => 2-Hydroxycarbamazepine [periplasm]. beta-glucuronidase reaction product export 2-Hydroxycarbamazepine, periplasmatic, no gene assigned.
- 2-Hydroxycarbamazepine [extracellular space] <=> 2-Hydroxycarbamazepine [periplasm]. 2-Hydroxycarbamazepine diffusion extracellular to periplasm, no gene assigned.
- 2-Hydroxymetronidazole Glucuronide [extracellular space] <=> 2-Hydroxymetronidazole Glucuronide [periplasm]. 2-Hydroxymetronidazole Glucuronide diffusion extracellular to periplasm, no gene assigned.
- 2-Hydroxymetronidazole Glucuronide [periplasm] + H+ [periplasm] => 2-Hydroxymetronidazole Glucuronide [cytosol] + H+ [cytosol]. Glucuronate transport in via proton symport 2-Hydroxymetronidazole Glucuronide, periplasmatic, no gene assigned.
- 2-Hydroxymetronidazole [cytosol] => 2-Hydroxymetronidazole [periplasm]. beta-glucuronidase reaction product export 2-Hydroxymetronidazole, periplasmatic, no gene assigned.
- 2-Hydroxymetronidazole [extracellular space] <=> 2-Hydroxymetronidazole [periplasm]. 2-Hydroxymetronidazole diffusion extracellular to periplasm, no gene assigned.
- (3,4-dihydroxyphenyl)acetate [extracellular space] <=> (3,4-dihydroxyphenyl)acetate [periplasm]. (3,4-dihydroxyphenyl)acetate diffusion extracellular to periplasm, no gene assigned.
- (3,4-dihydroxyphenyl)acetate [periplasm] + H+ [periplasm] <=> (3,4-dihydroxyphenyl)acetate [cytosol] + H+ [cytosol]. (3,4-dihydroxyphenyl)acetate transport in via proton symport reversible, periplasmatic, no gene assigned.
- L-dopa [extracellular space] <=> L-dopa [periplasm]. L-dopa diffusion extracellular to periplasm, no gene assigned.
- L-dopa [periplasm] + Dopamine [cytosol] <=> L-dopa [cytosol] + Dopamine [periplasm]. L-Dopa/Dopamine antiport, periplasmatic, no gene assigned.
- Dopamine [extracellular space] <=> Dopamine [periplasm]. Dopamine diffusion extracellular to periplasm, no gene assigned.
- 3-hydroxy S-ibuprofen-glucuronide [extracellular space] <=> 3-hydroxy S-ibuprofen-glucuronide [periplasm]. 3-hydroxy S-ibuprofen-glucuronide diffusion extracellular to periplasm, no gene assigned.
- 3-hydroxy S-ibuprofen-glucuronide [periplasm] + H+ [periplasm] => 3-hydroxy S-ibuprofen-glucuronide [cytosol] + H+ [cytosol]. Glucuronate transport in via proton symport (in),3-hydroxy S-ibuprofen-glucuronide, periplasmatic, no gene assigned.
- 3-hydroxy S-ibuprofen [cytosol] => 3-hydroxy S-ibuprofen [periplasm]. beta-glucuronidase reaction product export,3-hydroxy S-ibuprofen, periplasmatic, no gene assigned.
- 3-hydroxy S-ibuprofen [extracellular space] <=> 3-hydroxy S-ibuprofen [periplasm]. 3-hydroxy S-ibuprofen diffusion extracellular to periplasm, no gene assigned.
- 3-Hydroxyphenylacetate [extracellular space] <=> 3-Hydroxyphenylacetate [periplasm]. 3-Hydroxyphenylacetate diffusion extracellular to periplasm, no gene assigned.
- 3-Hydroxyphenylacetate [periplasm] + H+ [periplasm] <=> 3-Hydroxyphenylacetate [cytosol] + H+ [cytosol]. 3-Hydroxyphenylacetate transport in via proton symport reversible, periplasmatic, no gene assigned.
- 3-methoxy-acetaminophen [cytosol] => 3-methoxy-acetaminophen [periplasm]. beta-glucuronidase reaction product export 3-methoxy-acetaminophen, periplasmatic, no gene assigned.
- 3-methoxy-acetaminophen [extracellular space] <=> 3-methoxy-acetaminophen [periplasm]. 3-methoxy-acetaminophen diffusion extracellular to periplasm, no gene assigned.
- 3-Hydroxy Carbamazepine Glucuronide [extracellular space] <=> 3-Hydroxy Carbamazepine Glucuronide [periplasm]. 3-Hydroxy Carbamazepine Glucuronide diffusion extracellular to periplasm, no gene assigned.
- 3-Hydroxy Carbamazepine Glucuronide [periplasm] + H+ [periplasm] => 3-Hydroxy Carbamazepine Glucuronide [cytosol] + H+ [cytosol]. Glucuronate transport in via proton symport 3-Hydroxy Carbamazepine Glucuronide, periplasmatic, no gene assigned.
- 3-Hydroxycarbamazepine [cytosol] => 3-Hydroxycarbamazepine [periplasm]. beta-glucuronidase reaction product export 3-Hydroxycarbamazepine, periplasmatic, no gene assigned.
- 3-Hydroxycarbamazepine [extracellular space] <=> 3-Hydroxycarbamazepine [periplasm]. 3-Hydroxycarbamazepine diffusion extracellular to periplasm, no gene assigned.
- 3-Hydroxydesloratadine Glucuronide [extracellular space] <=> 3-Hydroxydesloratadine Glucuronide [periplasm]. 3-Hydroxydesloratadine Glucuronide diffusion extracellular to periplasm, no gene assigned.
- 3-Hydroxydesloratadine Glucuronide [periplasm] + H+ [periplasm] => 3-Hydroxydesloratadine Glucuronide [cytosol] + H+ [cytosol]. Glucuronate transport in via proton symport 3-Hydroxydesloratadine Glucuronide, periplasmatic, no gene assigned.
- 3-Hydroxydesloratadine [cytosol] => 3-Hydroxydesloratadine [periplasm]. beta-glucuronidase reaction product export 3-Hydroxydesloratadine, periplasmatic, no gene assigned.
- 3-Hydroxydesloratadine [extracellular space] <=> 3-Hydroxydesloratadine [periplasm]. 3-Hydroxydesloratadine diffusion extracellular to periplasm, no gene assigned.
- 3-Hydroxy N-Desethylamiodarone Glucuronide (3-Hydroxy_MDEA_Glc) (M15) [extracellular space] <=> 3-Hydroxy N-Desethylamiodarone Glucuronide (3-Hydroxy_MDEA_Glc) (M15) [periplasm]. 3-Hydroxy N-Desethylamiodarone Glucuronide (3-Hydroxy_MDEA_Glc) (M15) diffusion extracellular to periplasm, no gene assigned.
- 3-Hydroxy N-Desethylamiodarone Glucuronide (3-Hydroxy_MDEA_Glc) (M15) [periplasm] + H+ [periplasm] => 3-Hydroxy N-Desethylamiodarone Glucuronide (3-Hydroxy_MDEA_Glc) (M15) [cytosol] + H+ [cytosol]. Glucuronate transport in via proton symport 3-Hydroxy N-Desethylamiodarone Glucuronide (3-Hydroxy_MDEA_Glc) (M15), periplasmatic, no gene assigned.
- 3-Hydroxy N-Desethylamiodarone (3-Hydroxy_MDEA) (M8) [cytosol] => 3-Hydroxy N-Desethylamiodarone (3-Hydroxy_MDEA) (M8) [periplasm]. beta-glucuronidase reaction product export 3-Hydroxy N-Desethylamiodarone (3-Hydroxy_MDEA) (M8), periplasmatic, no gene assigned.
- 3-Hydroxy N-Desethylamiodarone (3-Hydroxy_MDEA) (M8) [extracellular space] <=> 3-Hydroxy N-Desethylamiodarone (3-Hydroxy_MDEA) (M8) [periplasm]. 3-Hydroxy N-Desethylamiodarone (3-Hydroxy_MDEA) (M8) diffusion extracellular to periplasm, no gene assigned.
- 3-Hydroxymorphinan O-Glucuronide [extracellular space] <=> 3-Hydroxymorphinan O-Glucuronide [periplasm]. 3-Hydroxymorphinan O-Glucuronide diffusion extracellular to periplasm, no gene assigned.
- 3-Hydroxymorphinan O-Glucuronide [periplasm] + H+ [periplasm] => 3-Hydroxymorphinan O-Glucuronide [cytosol] + H+ [cytosol]. Glucuronate transport in via proton symport 3-Hydroxymorphinan O-Glucuronide, periplasmatic, no gene assigned.
- 3-Hydroxymorphinan [cytosol] => 3-Hydroxymorphinan [periplasm]. beta-glucuronidase reaction product export 3-Hydroxymorphinan, periplasmatic, no gene assigned.
- 3-Hydroxymorphinan [extracellular space] <=> 3-Hydroxymorphinan [periplasm]. 3-Hydroxymorphinan diffusion extracellular to periplasm, no gene assigned.
- 4-Aminobutanoate [extracellular space] <=> 4-Aminobutanoate [periplasm]. 4-Aminobutanoate diffusion extracellular to periplasm, no gene assigned.
- 4-Aminobutanoate [periplasm] + H+ [periplasm] => 4-Aminobutanoate [cytosol] + H+ [cytosol]. 4-aminobutyrate reversible transport in via proton symport, irreversible, periplasmatic, no gene assigned.
- 4-Aminobutanoate [cytosol] + L-glutamate [periplasm] <=> 4-Aminobutanoate [periplasm] + L-glutamate [cytosol]. 4-aminobutyrate/glutamate antiport, periplasmatic, no gene assigned.
- 4-Aminobenzoate [extracellular space] <=> 4-Aminobenzoate [periplasm]. 4-Aminobenzoate diffusion extracellular to periplasm, no gene assigned.
- 4-Aminobenzoate [periplasm] + H+ [periplasm] => 4-Aminobenzoate [cytosol] + H+ [cytosol]. 4-aminobenzoic acid transport via proton symport, periplasmatic, no gene assigned.
- 4-Dehydroxytempol 1-O-Glucuronide [extracellular space] <=> 4-Dehydroxytempol 1-O-Glucuronide [periplasm]. 4-Dehydroxytempol 1-O-Glucuronide diffusion extracellular to periplasm, no gene assigned.
- 4-Dehydroxytempol 1-O-Glucuronide [periplasm] + H+ [periplasm] => 4-Dehydroxytempol 1-O-Glucuronide [cytosol] + H+ [cytosol]. Glucuronate transport in via proton symport 4-Dehydroxytempol 1-O-Glucuronide, periplasmatic, no gene assigned.
- 4-Dehydroxytempol [cytosol] => 4-Dehydroxytempol [periplasm]. beta-glucuronidase reaction product export 4-Dehydroxytempol, periplasmatic, no gene assigned.
- 4-Dehydroxytempol [extracellular space] <=> 4-Dehydroxytempol [periplasm]. 4-Dehydroxytempol diffusion extracellular to periplasm, no gene assigned.
- 4-OH-midazolam-glucuronide [extracellular space] <=> 4-OH-midazolam-glucuronide [periplasm]. 4-OH-midazolam-glucuronide diffusion extracellular to periplasm, no gene assigned.
- 4-OH-midazolam-glucuronide [periplasm] + H+ [periplasm] => 4-OH-midazolam-glucuronide [cytosol] + H+ [cytosol]. Glucuronate transport in via proton symport 4-OH-midazolam-glucuronide, periplasmatic, no gene assigned.
- (4-hydroxyphenyl)acetaldehyde [extracellular space] <=> (4-hydroxyphenyl)acetaldehyde [periplasm]. (4-hydroxyphenyl)acetaldehyde diffusion extracellular to periplasm, no gene assigned.
- (4-hydroxyphenyl)acetaldehyde [periplasm] + H+ [periplasm] <=> (4-hydroxyphenyl)acetaldehyde [cytosol] + H+ [cytosol]. (4-hydroxyphenyl)acetaldehyde transport in via proton symport reversible, periplasmatic, no gene assigned.
- 4-OH-midazolam [cytosol] => 4-OH-midazolam [periplasm]. beta-glucuronidase reaction product export 4-OH-midazolam, periplasmatic, no gene assigned.
- 4-OH-midazolam [extracellular space] <=> 4-OH-midazolam [periplasm]. 4-OH-midazolam diffusion extracellular to periplasm, no gene assigned.
- 4-Hydroxydiclofenac Glucuronide [extracellular space] <=> 4-Hydroxydiclofenac Glucuronide [periplasm]. 4-Hydroxydiclofenac Glucuronide diffusion extracellular to periplasm, no gene assigned.
- 4-Hydroxydiclofenac Glucuronide [periplasm] + H+ [periplasm] => 4-Hydroxydiclofenac Glucuronide [cytosol] + H+ [cytosol]. Glucuronate transport in via proton symport 4-Hydroxydiclofenac Glucuronide, periplasmatic, no gene assigned.
- 4-Hydroxydiclofenac [cytosol] => 4-Hydroxydiclofenac [periplasm]. beta-glucuronidase reaction product export 4-Hydroxydiclofenac, periplasmatic, no gene assigned.
- 4-Hydroxydiclofenac [extracellular space] <=> 4-Hydroxydiclofenac [periplasm]. 4-Hydroxydiclofenac diffusion extracellular to periplasm, no gene assigned.
- 4-Hydroxybenzyl Ketoprofen Glucuronide [extracellular space] <=> 4-Hydroxybenzyl Ketoprofen Glucuronide [periplasm]. 4-Hydroxybenzyl Ketoprofen Glucuronide diffusion extracellular to periplasm, no gene assigned.
- 4-Hydroxybenzyl Ketoprofen Glucuronide [periplasm] + H+ [periplasm] => 4-Hydroxybenzyl Ketoprofen Glucuronide [cytosol] + H+ [cytosol]. Glucuronate transport in via proton symport 4-Hydroxybenzyl Ketoprofen Glucuronide, periplasmatic, no gene assigned.
- 4-Hydroxybenzyl Ketoprofen [cytosol] => 4-Hydroxybenzyl Ketoprofen [periplasm]. beta-glucuronidase reaction product export 4-Hydroxybenzyl Ketoprofen, periplasmatic, no gene assigned.
- 4-Hydroxybenzyl Ketoprofen [extracellular space] <=> 4-Hydroxybenzyl Ketoprofen [periplasm]. 4-Hydroxybenzyl Ketoprofen diffusion extracellular to periplasm, no gene assigned.
- 4-Hydroxy Levamisole Glucuronide [extracellular space] <=> 4-Hydroxy Levamisole Glucuronide [periplasm]. 4-Hydroxy Levamisole Glucuronide diffusion extracellular to periplasm, no gene assigned.
- 4-Hydroxy Levamisole Glucuronide [periplasm] + H+ [periplasm] => 4-Hydroxy Levamisole Glucuronide [cytosol] + H+ [cytosol]. Glucuronate transport in via proton symport 4-Hydroxy Levamisole Glucuronide, periplasmatic, no gene assigned.
- 4-Hydroxy Levamisole (M1) [cytosol] => 4-Hydroxy Levamisole (M1) [periplasm]. beta-glucuronidase reaction product export 4-Hydroxy Levamisole (M1), periplasmatic, no gene assigned.
- 4-Hydroxy Levamisole (M1) [extracellular space] <=> 4-Hydroxy Levamisole (M1) [periplasm]. 4-Hydroxy Levamisole (M1) diffusion extracellular to periplasm, no gene assigned.
- 4-Hydroxymethamphetamine Glucuronide [extracellular space] <=> 4-Hydroxymethamphetamine Glucuronide [periplasm]. 4-Hydroxymethamphetamine Glucuronide diffusion extracellular to periplasm, no gene assigned.
- 4-Hydroxymethamphetamine Glucuronide [periplasm] + H+ [periplasm] => 4-Hydroxymethamphetamine Glucuronide [cytosol] + H+ [cytosol]. Glucuronate transport in via proton symport 4-Hydroxymethamphetamine Glucuronide, periplasmatic, no gene assigned.
- 4-Hydroxymethamphetamine [cytosol] => 4-Hydroxymethamphetamine [periplasm]. beta-glucuronidase reaction product export 4-Hydroxymethamphetamine, periplasmatic, no gene assigned.
- 4-Hydroxymethamphetamine [extracellular space] <=> 4-Hydroxymethamphetamine [periplasm]. 4-Hydroxymethamphetamine diffusion extracellular to periplasm, no gene assigned.
- 4-Hydroxypropranolol Glucuronide [extracellular space] <=> 4-Hydroxypropranolol Glucuronide [periplasm]. 4-Hydroxypropranolol Glucuronide diffusion extracellular to periplasm, no gene assigned.
- 4-Hydroxypropranolol Glucuronide [periplasm] + H+ [periplasm] => 4-Hydroxypropranolol Glucuronide [cytosol] + H+ [cytosol]. Glucuronate transport in via proton symport 4-Hydroxypropranolol Glucuronide, periplasmatic, no gene assigned.
- 4-Hydroxypropanolol [cytosol] => 4-Hydroxypropanolol [periplasm]. beta-glucuronidase reaction product export 4-Hydroxypropanolol, periplasmatic, no gene assigned.
- 4-Hydroxypropanolol [extracellular space] <=> 4-Hydroxypropanolol [periplasm]. 4-Hydroxypropanolol diffusion extracellular to periplasm, no gene assigned.
- 4-Hydroxy Triazolam Glucuronide [extracellular space] <=> 4-Hydroxy Triazolam Glucuronide [periplasm]. 4-Hydroxy Triazolam Glucuronide diffusion extracellular to periplasm, no gene assigned.
- 4-Hydroxy Triazolam Glucuronide [periplasm] + H+ [periplasm] => 4-Hydroxy Triazolam Glucuronide [cytosol] + H+ [cytosol]. Glucuronate transport in via proton symport 4-Hydroxy Triazolam Glucuronide, periplasmatic, no gene assigned.
- 4-Hydroxytriazolam [cytosol] => 4-Hydroxytriazolam [periplasm]. beta-glucuronidase reaction product export 4-Hydroxytriazolam, periplasmatic, no gene assigned.
- 4-Hydroxytriazolam [extracellular space] <=> 4-Hydroxytriazolam [periplasm]. 4-Hydroxytriazolam diffusion extracellular to periplasm, no gene assigned.
- 4-Hydroxyvoriconazole Glucuronide [extracellular space] <=> 4-Hydroxyvoriconazole Glucuronide [periplasm]. 4-Hydroxyvoriconazole Glucuronide diffusion extracellular to periplasm, no gene assigned.
- 4-Hydroxyvoriconazole Glucuronide [periplasm] + H+ [periplasm] => 4-Hydroxyvoriconazole Glucuronide [cytosol] + H+ [cytosol]. Glucuronate transport in via proton symport 4-Hydroxyvoriconazole Glucuronide, periplasmatic, no gene assigned.
- 4-Hydroxyvoriconazole [cytosol] => 4-Hydroxyvoriconazole [periplasm]. beta-glucuronidase reaction product export 4-Hydroxyvoriconazole, periplasmatic, no gene assigned.
- 4-Hydroxyvoriconazole [extracellular space] <=> 4-Hydroxyvoriconazole [periplasm]. 4-Hydroxyvoriconazole diffusion extracellular to periplasm, no gene assigned.
- 5-Aminosalicylic Acid (Mesalamine) [extracellular space] <=> 5-Aminosalicylic Acid (Mesalamine) [periplasm]. 5-aminosalicylic acid (Mesalamine) diffusion extracellular to periplasm, no gene assigned.
- 5-Aminosalicylic Acid (Mesalamine) [periplasm] <=> 5-Aminosalicylic Acid (Mesalamine) [cytosol]. 5-aminosalicylic acid permease, periplasmatic, no gene assigned.
- 5-Fluorouracil [extracellular space] <=> 5-Fluorouracil [periplasm]. 5-Fluorouracil diffusion extracellular to periplasm, no gene assigned.
- 5-Fluorouracil [periplasm] <=> 5-Fluorouracil [cytosol]. 5-Fluorouracil transport via Faciliated Diffusion, periplasmatic, no gene assigned.
- 5-Methyltetrahydrofolate [extracellular space] <=> 5-Methyltetrahydrofolate [periplasm]. 5-Methyltetrahydrofolate diffusion extracellular to periplasm, no gene assigned.
- 5-hydroxy-fluvastatin-glucuronide [extracellular space] <=> 5-hydroxy-fluvastatin-glucuronide [periplasm]. 5-hydroxy-fluvastatin-glucuronide diffusion extracellular to periplasm, no gene assigned.
- 5-hydroxy-fluvastatin-glucuronide [periplasm] + H+ [periplasm] => 5-hydroxy-fluvastatin-glucuronide [cytosol] + H+ [cytosol]. Glucuronate transport in via proton symport 5-hydroxy-fluvastatin-glucuronide, periplasmatic, no gene assigned.
- 5-hydroxy-fluvastatin [cytosol] => 5-hydroxy-fluvastatin [periplasm]. beta-glucuronidase reaction product export 5-hydroxy-fluvastatin, periplasmatic, no gene assigned.
- 5-hydroxy-fluvastatin [extracellular space] <=> 5-hydroxy-fluvastatin [periplasm]. 5-hydroxy-fluvastatin diffusion extracellular to periplasm, no gene assigned.
- 5-Hydroxy-Sulfapyridine-O-Glucuronide [extracellular space] <=> 5-Hydroxy-Sulfapyridine-O-Glucuronide [periplasm]. 5-Hydroxy-Sulfapyridine-O-Glucuronide diffusion extracellular to periplasm, no gene assigned.
- 5-Hydroxy-Sulfapyridine-O-Glucuronide [periplasm] + H+ [periplasm] => 5-Hydroxy-Sulfapyridine-O-Glucuronide [cytosol] + H+ [cytosol]. Glucuronate transport in via proton symport 5-Hydroxy-Sulfapyridine-O-Glucuronide, periplasmatic, no gene assigned.
- 5-Hydroxy-Sulfapyridine [cytosol] => 5-Hydroxy-Sulfapyridine [periplasm]. beta-glucuronidase reaction product export 5-Hydroxy-Sulfapyridine, periplasmatic, no gene assigned.
- 5-Hydroxy-Sulfapyridine [extracellular space] <=> 5-Hydroxy-Sulfapyridine [periplasm]. 5-Hydroxy-Sulfapyridine diffusion extracellular to periplasm, no gene assigned.
- 6-beta-OH-gliclazide-glucuronide [extracellular space] <=> 6-beta-OH-gliclazide-glucuronide [periplasm]. 6-beta-OH-gliclazide-glucuronide diffusion extracellular to periplasm, no gene assigned.
- 6-beta-OH-gliclazide-glucuronide [periplasm] + H+ [periplasm] => 6-beta-OH-gliclazide-glucuronide [cytosol] + H+ [cytosol]. Glucuronate transport in via proton symport 6-beta-OH-gliclazide-glucuronide, periplasmatic, no gene assigned.
- 6-beta-OH-gliclazide [cytosol] => 6-beta-OH-gliclazide [periplasm]. beta-glucuronidase reaction product export 6-beta-OH-gliclazide, periplasmatic, no gene assigned.
- 6-beta-OH-gliclazide [extracellular space] <=> 6-beta-OH-gliclazide [periplasm]. 6-beta-OH-gliclazide diffusion extracellular to periplasm, no gene assigned.
- 6-hydroxy-fluvastatin-glucuronide [extracellular space] <=> 6-hydroxy-fluvastatin-glucuronide [periplasm]. 6-hydroxy-fluvastatin-glucuronide diffusion extracellular to periplasm, no gene assigned.
- 6-hydroxy-fluvastatin-glucuronide [periplasm] + H+ [periplasm] => 6-hydroxy-fluvastatin-glucuronide [cytosol] + H+ [cytosol]. Glucuronate transport in via proton symport 6-hydroxy-fluvastatin-glucuronide, periplasmatic, no gene assigned.
- 6-hydroxy-fluvastatin [cytosol] => 6-hydroxy-fluvastatin [periplasm]. beta-glucuronidase reaction product export 6-hydroxy-fluvastatin, periplasmatic, no gene assigned.
- 6-hydroxy-fluvastatin [extracellular space] <=> 6-hydroxy-fluvastatin [periplasm]. 6-hydroxy-fluvastatin diffusion extracellular to periplasm, no gene assigned.
- 7-Aminoclonazepam [extracellular space] <=> 7-Aminoclonazepam [periplasm]. 7-Aminoclonazepam diffusion extracellular to periplasm, no gene assigned.
- 7-beta-OH-gliclazide-glucuronide [extracellular space] <=> 7-beta-OH-gliclazide-glucuronide [periplasm]. 7-beta-OH-gliclazide-glucuronide diffusion extracellular to periplasm, no gene assigned.
- 7-beta-OH-gliclazide-glucuronide [periplasm] + H+ [periplasm] => 7-beta-OH-gliclazide-glucuronide [cytosol] + H+ [cytosol]. Glucuronate transport in via proton symport (in),7-beta-OH-gliclazide-glucuronide, periplasmatic, no gene assigned.
- 7-beta-OH-gliclazide [cytosol] => 7-beta-OH-gliclazide [periplasm]. beta-glucuronidase reaction product export,7-beta-OH-gliclazide, periplasmatic, no gene assigned.
- 7-beta-OH-gliclazide [extracellular space] <=> 7-beta-OH-gliclazide [periplasm]. 7-beta-OH-gliclazide diffusion extracellular to periplasm, no gene assigned.
- 7-Dehydrochenodeoxycholate [extracellular space] <=> 7-Dehydrochenodeoxycholate [periplasm]. 7-Dehydrochenodeoxycholate diffusion extracellular to periplasm, no gene assigned.
- 3alpha,12alpha-Dihydroxy-7-oxo-5beta-cholanate [extracellular space] <=> 3alpha,12alpha-Dihydroxy-7-oxo-5beta-cholanate [periplasm]. 3alpha,12alpha-Dihydroxy-7-oxo-5beta-cholanate diffusion extracellular to periplasm, no gene assigned.
- 3alpha,12alpha-Dihydroxy-7-oxo-5beta-cholanate [periplasm] + H+ [periplasm] <=> 3alpha,12alpha-Dihydroxy-7-oxo-5beta-cholanate [cytosol] + H+ [cytosol]. Bile acid transport, 7-Dehydrocholate, periplasmatic, no gene assigned.
- 7-hydroxy-Efavirenz Glucuronide [extracellular space] <=> 7-hydroxy-Efavirenz Glucuronide [periplasm]. 7-hydroxy-Efavirenz Glucuronide diffusion extracellular to periplasm, no gene assigned.
- 7-hydroxy-Efavirenz Glucuronide [periplasm] + H+ [periplasm] => 7-hydroxy-Efavirenz Glucuronide [cytosol] + H+ [cytosol]. Glucuronate transport in via proton symport 7-hydroxy-Efavirenz Glucuronide, periplasmatic, no gene assigned.
- 7-hydroxy-Efavirenz [cytosol] => 7-hydroxy-Efavirenz [periplasm]. beta-glucuronidase reaction product export 7-hydroxy-Efavirenz, periplasmatic, no gene assigned.
- 7-hydroxy-Efavirenz [extracellular space] <=> 7-hydroxy-Efavirenz [periplasm]. 7-hydroxy-Efavirenz diffusion extracellular to periplasm, no gene assigned.
- 8,14-Dihydroxyefavirenz Glucuronide [extracellular space] <=> 8,14-Dihydroxyefavirenz Glucuronide [periplasm]. 8,14-Dihydroxyefavirenz Glucuronide diffusion extracellular to periplasm, no gene assigned.
- 8,14-Dihydroxyefavirenz Glucuronide [periplasm] + H+ [periplasm] => 8,14-Dihydroxyefavirenz Glucuronide [cytosol] + H+ [cytosol]. Glucuronate transport in via proton symport 8 14-Dihydroxyefavirenz Glucuronide, periplasmatic, no gene assigned.
- 8,14-Dihydroxyefavirenz [cytosol] => 8,14-Dihydroxyefavirenz [periplasm]. beta-glucuronidase reaction product export 8 14-Dihydroxyefavirenz, periplasmatic, no gene assigned.
- 8,14-Dihydroxyefavirenz [extracellular space] <=> 8,14-Dihydroxyefavirenz [periplasm]. 8,14-Dihydroxyefavirenz diffusion extracellular to periplasm, no gene assigned.
- 8-hydroxy-Efavirenz Glucuronide [extracellular space] <=> 8-hydroxy-Efavirenz Glucuronide [periplasm]. 8-hydroxy-Efavirenz Glucuronide diffusion extracellular to periplasm, no gene assigned.
- 8-hydroxy-Efavirenz Glucuronide [periplasm] + H+ [periplasm] => 8-hydroxy-Efavirenz Glucuronide [cytosol] + H+ [cytosol]. Glucuronate transport in via proton symport 8-hydroxy-Efavirenz Glucuronide, periplasmatic, no gene assigned.
- 8-hydroxy-Efavirenz [cytosol] => 8-hydroxy-Efavirenz [periplasm]. beta-glucuronidase reaction product export 8-hydroxy-Efavirenz, periplasmatic, no gene assigned.
- 8-hydroxy-Efavirenz [extracellular space] <=> 8-hydroxy-Efavirenz [periplasm]. 8-hydroxy-Efavirenz diffusion extracellular to periplasm, no gene assigned.
- N-Acetyl-5-Aminosalicylic Acid [cytosol] <=> N-Acetyl-5-Aminosalicylic Acid [periplasm]. N-Acetyl-5-Aminosalicylic Acid permease, periplasmatic, no gene assigned.
- N-Acetyl-5-Aminosalicylic Acid [extracellular space] <=> N-Acetyl-5-Aminosalicylic Acid [periplasm]. N-Acetyl-5-Aminosalicylic Acid diffusion extracellular to periplasm, no gene assigned.
- Acetoacetate [extracellular space] <=> Acetoacetate [periplasm]. acetoacetate diffusion extracellular to periplasm, no gene assigned.
- Acetoacetate [periplasm] + H+ [periplasm] <=> Acetoacetate [cytosol] + H+ [cytosol]. Acetoacetate Transport via Proton Symport, periplasmatic, no gene assigned.
- Acetaldehyde [extracellular space] <=> Acetaldehyde [periplasm]. acetaldehyde diffusion extracellular to periplasm, no gene assigned.
- Acetaldehyde [periplasm] <=> Acetaldehyde [cytosol]. Acetaldehyde Reversible Transport, periplasmatic, no gene assigned.
- N-acetyl-D-glucosamine [extracellular space] <=> N-acetyl-D-glucosamine [periplasm]. N-acetyl-D-glucosamine diffusion extracellular to periplasm, no gene assigned.
- N-acetyl-D-glucosamine [periplasm] + Phosphoenolpyruvate [cytosol] => N-acetyl-D-glucosamine 6-phosphate(2-) [cytosol] + Pyruvate [cytosol]. N-Acetyl-D-glucosamine transport via PEP:Pyr PTS, periplasmatic, no gene assigned.
- N-Acetylisoniazid [cytosol] <=> N-Acetylisoniazid [periplasm]. N-Acetylisoniazid permease, periplasmatic, no gene assigned.
- N-Acetylisoniazid [extracellular space] <=> N-Acetylisoniazid [periplasm]. N-Acetylisoniazid diffusion extracellular to periplasm, no gene assigned.
- Acetaminophen glucuronide [extracellular space] <=> Acetaminophen glucuronide [periplasm]. Acetaminophen glucuronide diffusion extracellular to periplasm, no gene assigned.
- Acetaminophen glucuronide [periplasm] + H+ [periplasm] => Acetaminophen glucuronide [cytosol] + H+ [cytosol]. Glucuronate transport in via proton symport Acetaminophen glucuronide, periplasmatic, no gene assigned.
- Acetaminophen Glucuronide [extracellular space] <=> Acetaminophen Glucuronide [periplasm]. Acetaminophen Glucuronide diffusion extracellular to periplasm, no gene assigned.
- Acetaminophen Glucuronide [periplasm] + H+ [periplasm] => Acetaminophen Glucuronide [cytosol] + H+ [cytosol]. Glucuronate transport in via proton symport Acetaminophen Glucuronide, periplasmatic, no gene assigned.
- acetaminophen/ paracetamol [cytosol] => acetaminophen/ paracetamol [periplasm]. beta-glucuronidase reaction product export Acetaminophen, periplasmatic, no gene assigned.
- acetaminophen/ paracetamol [extracellular space] <=> acetaminophen/ paracetamol [periplasm]. acetaminophen/ paracetamol diffusion extracellular to periplasm, no gene assigned.
- Acetyl 4-Aminobenzoylglycine Glucuronide [extracellular space] <=> Acetyl 4-Aminobenzoylglycine Glucuronide [periplasm]. Acetyl 4-Aminobenzoylglycine Glucuronide diffusion extracellular to periplasm, no gene assigned.
- Acetyl 4-Aminobenzoylglycine Glucuronide [periplasm] + H+ [periplasm] => Acetyl 4-Aminobenzoylglycine Glucuronide [cytosol] + H+ [cytosol]. Glucuronate transport in via proton symport Acetyl 4-Aminobenzoylglycine Glucuronide, periplasmatic, no gene assigned.
- Acetyl 4-Aminobenzoylglycine [cytosol] => Acetyl 4-Aminobenzoylglycine [periplasm]. beta-glucuronidase reaction product export Acetyl 4-Aminobenzoylglycine, periplasmatic, no gene assigned.
- Acetyl 4-Aminobenzoylglycine [extracellular space] <=> Acetyl 4-Aminobenzoylglycine [periplasm]. Acetyl 4-Aminobenzoylglycine diffusion extracellular to periplasm, no gene assigned.
- Acetate [extracellular space] <=> Acetate [periplasm]. acetate diffusion extracellular to periplasm, no gene assigned.
- Acetate [periplasm] <=> Acetate [cytosol]. acetate transporter, periplasmatic, no gene assigned.
- Adenosine [extracellular space] <=> Adenosine [periplasm]. Adenosine diffusion extracellular to periplasm, no gene assigned.
- Adenosine [periplasm] + H+ [periplasm] <=> Adenosine [cytosol] + H+ [cytosol]. Adenosine Transport Cnt3, periplasmatic, no gene assigned.
- Adenosylcobalamin [extracellular space] <=> Adenosylcobalamin [periplasm]. Adenosylcobalamin diffusion extracellular to periplasm, no gene assigned.
- Adenosylcobalamin [periplasm] + ATP [cytosol] + H2O [cytosol] => Adenosylcobalamin [cytosol] + ADP [cytosol] + H+ [cytosol] + phosphate [cytosol]. Adenosylcobalamin transport via ABC system, periplasmatic, no gene assigned.